Recon 2.2 (macsbio/efmviz): Reactions with no subsystem (part 2 of 10)
Organism: an organism or community that the file does not name
1198 reactions and 174 genes.

132. Beta oxidation of long chain fatty acid
   c163 4Z 7Z 10Zcoa m => acetyl-CoA(4-) + c142 5Z 8Zcoa m  (mitochondrion)
   Genes: (HGNC:14601 and HGNC:21497 and HGNC:2753 and HGNC:4801 and HGNC:4803) or (HGNC:14601 and HGNC:2753 and HGNC:4801 and HGNC:4803 and HGNC:88) or (HGNC:14601 and HGNC:2753 and HGNC:4801 and HGNC:4803 and HGNC:89) or (HGNC:14601 and HGNC:2753 and HGNC:4801 and HGNC:4803 and HGNC:92) or (HGNC:21497 and HGNC:2703 and HGNC:2753 and HGNC:4801 and HGNC:4803) or (HGNC:2703 and HGNC:2753 and HGNC:4801 and HGNC:4803 and HGNC:88) or (HGNC:2703 and HGNC:2753 and HGNC:4801 and HGNC:4803 and HGNC:89) or (HGNC:2703 and HGNC:2753 and HGNC:4801 and HGNC:4803 and HGNC:92)

133. Beta oxidation of long chain fatty acid
   gamma-linolenoyl-CoA(4-) => acetyl-CoA(4-) + c163 4Z 7Z 10Zcoa x  (peroxisome)
   Genes: (HGNC:10606 and HGNC:119 and (HGNC:3247 or HGNC:5213)) or (HGNC:119 and (HGNC:3247 or HGNC:5213) and HGNC:82)

134. Beta oxidation of long chain fatty acid
   c163 4Z 7Z 10Zcoa x => acetyl-CoA(4-) + c142 5Z 8Zcoa x  (peroxisome)
   Genes: (HGNC:10606 and HGNC:119 and HGNC:2754 and (HGNC:3247 or HGNC:5213)) or (HGNC:119 and HGNC:2754 and (HGNC:3247 or HGNC:5213) and HGNC:82)

135. Beta oxidation of long chain fatty acid
   c142 5Z 8Zcoa x => acetyl-CoA(4-) + c122 3Z 6Zcoa x  (peroxisome)
   Genes: (HGNC:10606 and HGNC:119 and (HGNC:3247 or HGNC:5213)) or (HGNC:119 and (HGNC:3247 or HGNC:5213) and HGNC:82)

136. Beta oxidation of long chain fatty acid
   c122 3Z 6Zcoa x => acetyl-CoA(4-) + cis-dec-4-enoyl-CoA  (peroxisome)
   Genes: (HGNC:10606 and (HGNC:3247 or HGNC:5213)) or ((HGNC:3247 or HGNC:5213) and HGNC:82)

137. Beta oxidation of long chain fatty acid
   cis-dec-4-enoyl-CoA => acetyl-CoA(4-) + octanoyl-CoA(4-)  (peroxisome)
   Genes: (HGNC:10606 and HGNC:119 and HGNC:2754 and (HGNC:3247 or HGNC:5213)) or (HGNC:119 and HGNC:2754 and (HGNC:3247 or HGNC:5213) and HGNC:82)

138. Beta oxidation of fatty acid
   alpha-linolenoyl-CoA => acetyl-CoA(4-) + c163 7Z 10Z 13Zcoa m  (mitochondrion)
   Genes: (HGNC:21497 and HGNC:4801 and HGNC:4803) or (HGNC:4801 and HGNC:4803 and HGNC:88) or (HGNC:4801 and HGNC:4803 and HGNC:89) or (HGNC:4801 and HGNC:4803 and HGNC:92)

139. Beta oxidation of fatty acid
   c163 7Z 10Z 13Zcoa m => acetyl-CoA(4-) + c143 5Z 8Z 11Zcoa m  (mitochondrion)
   Genes: (HGNC:21497 and HGNC:4801 and HGNC:4803) or (HGNC:4801 and HGNC:4803 and HGNC:88) or (HGNC:4801 and HGNC:4803 and HGNC:89) or (HGNC:4801 and HGNC:4803 and HGNC:92)

140. Beta oxidation of fatty acid
   c143 5Z 8Z 11Zcoa m => acetyl-CoA(4-) + c123 3Z 6Z 9Zcoa m  (mitochondrion)
   Genes: (HGNC:21497 and HGNC:4801 and HGNC:4803) or (HGNC:4801 and HGNC:4803 and HGNC:88) or (HGNC:4801 and HGNC:4803 and HGNC:89) or (HGNC:4801 and HGNC:4803 and HGNC:92)

141. Beta oxidation of fatty acid
   c123 3Z 6Z 9Zcoa m => acetyl-CoA(4-) + c102 4Z 7Zcoa m  (mitochondrion)
   Genes: (HGNC:14601 and HGNC:4801 and HGNC:4803) or (HGNC:2703 and HGNC:4801 and HGNC:4803)

142. Beta oxidation of fatty acid
   c102 4Z 7Zcoa m => acetyl-CoA(4-) + cis-3-octenoyl-CoA(4-)  (mitochondrion)
   Genes: (HGNC:14601 and HGNC:2753 and HGNC:4801 and HGNC:4803 and HGNC:88) or (HGNC:14601 and HGNC:2753 and HGNC:4801 and HGNC:4803 and HGNC:89) or (HGNC:14601 and HGNC:2753 and HGNC:4801 and HGNC:4803 and HGNC:92) or (HGNC:2703 and HGNC:2753 and HGNC:4801 and HGNC:4803 and HGNC:88) or (HGNC:2703 and HGNC:2753 and HGNC:4801 and HGNC:4803 and HGNC:89) or (HGNC:2703 and HGNC:2753 and HGNC:4801 and HGNC:4803 and HGNC:92)

143. Beta oxidation of fatty acid
   cis-3-octenoyl-CoA(4-) => acetyl-CoA(4-) + (Z)-hex-3-enoyl-CoA(4-)  (mitochondrion)
   Genes: (HGNC:4801 and HGNC:4803 and HGNC:88) or (HGNC:4801 and HGNC:4803 and HGNC:89)

144. Beta oxidation of fatty acid
   (Z)-hex-3-enoyl-CoA(4-) => acetyl-CoA(4-) + butyryl-CoA(4-)  (mitochondrion)
   Genes: (HGNC:14601 and HGNC:4801 and HGNC:4803) or (HGNC:2703 and HGNC:4801 and HGNC:4803)

145. Beta oxidation of fatty acid
   (6Z,9Z,12Z,15Z)-octadecatetraenoyl-CoA(4-) => acetyl-CoA(4-) + c164 4Z 7Z 10Z 13Zcoa x  (peroxisome)
   Genes: (HGNC:10606 and HGNC:119 and (HGNC:3247 or HGNC:5213)) or (HGNC:119 and (HGNC:3247 or HGNC:5213) and HGNC:82)

146. Beta oxidation of fatty acid
   c164 4Z 7Z 10Z 13Zcoa x => acetyl-CoA(4-) + c143 5Z 8Z 11Zcoa x  (peroxisome)
   Genes: (HGNC:10606 and HGNC:119 and HGNC:2754 and (HGNC:3247 or HGNC:5213)) or (HGNC:119 and HGNC:2754 and (HGNC:3247 or HGNC:5213) and HGNC:82)

147. Beta oxidation of fatty acid
   c143 5Z 8Z 11Zcoa x => acetyl-CoA(4-) + c123 3Z 6Z 9Zcoa x  (peroxisome)
   Genes: (HGNC:10606 and HGNC:119 and (HGNC:3247 or HGNC:5213)) or (HGNC:119 and (HGNC:3247 or HGNC:5213) and HGNC:82)

148. Beta oxidation of fatty acid
   c123 3Z 6Z 9Zcoa x => acetyl-CoA(4-) + c102 4Z 7Zcoa x  (peroxisome)
   Genes: (HGNC:10606 and (HGNC:3247 or HGNC:5213)) or ((HGNC:3247 or HGNC:5213) and HGNC:82)

149. Beta oxidation of fatty acid
   c102 4Z 7Zcoa x => acetyl-CoA(4-) + cis-3-octenoyl-CoA(4-)  (peroxisome)
   Genes: (HGNC:10606 and HGNC:119 and HGNC:2754 and (HGNC:3247 or HGNC:5213)) or (HGNC:119 and HGNC:2754 and (HGNC:3247 or HGNC:5213) and HGNC:82)

150. FAOXC204184m2
   (8Z,11Z,14Z,17Z)-icosatetraenoyl-CoA(4-) => acetyl-CoA(4-) + (6Z,9Z,12Z,15Z)-octadecatetraenoyl-CoA(4-)  (mitochondrion)
   Genes: (HGNC:21497 and HGNC:4801 and HGNC:4803) or (HGNC:30211 and HGNC:4801 and HGNC:4803) or (HGNC:4801 and HGNC:4803 and HGNC:88) or (HGNC:4801 and HGNC:4803 and HGNC:92)

151. Beta oxidation of fatty acid
   (6Z,9Z,12Z,15Z)-octadecatetraenoyl-CoA(4-) => acetyl-CoA(4-) + c164 4Z 7Z 10Z 13Zcoa m  (mitochondrion)
   Genes: (HGNC:21497 and HGNC:4801 and HGNC:4803) or (HGNC:4801 and HGNC:4803 and HGNC:88) or (HGNC:4801 and HGNC:4803 and HGNC:89) or (HGNC:4801 and HGNC:4803 and HGNC:92)

152. Beta oxidation of fatty acid
   c164 4Z 7Z 10Z 13Zcoa m => acetyl-CoA(4-) + c143 5Z 8Z 11Zcoa m  (mitochondrion)
   Genes: (HGNC:14601 and HGNC:21497 and HGNC:2753 and HGNC:4801 and HGNC:4803) or (HGNC:14601 and HGNC:2753 and HGNC:4801 and HGNC:4803 and HGNC:88) or (HGNC:14601 and HGNC:2753 and HGNC:4801 and HGNC:4803 and HGNC:89) or (HGNC:14601 and HGNC:2753 and HGNC:4801 and HGNC:4803 and HGNC:92) or (HGNC:21497 and HGNC:2703 and HGNC:2753 and HGNC:4801 and HGNC:4803) or (HGNC:2703 and HGNC:2753 and HGNC:4801 and HGNC:4803 and HGNC:88) or (HGNC:2703 and HGNC:2753 and HGNC:4801 and HGNC:4803 and HGNC:89) or (HGNC:2703 and HGNC:2753 and HGNC:4801 and HGNC:4803 and HGNC:92)

153. Beta oxidation of fatty acid
   (5Z,8Z,11Z,14Z,17Z)-icosapentaenoyl-CoA(4-) => acetyl-CoA(4-) + c185 3Z 6Z 9Z 12Z 15Zcoa m  (mitochondrion)
   Genes: (HGNC:21497 and HGNC:4801 and HGNC:4803) or (HGNC:30211 and HGNC:4801 and HGNC:4803) or (HGNC:4801 and HGNC:4803 and HGNC:88) or (HGNC:4801 and HGNC:4803 and HGNC:92)

154. Beta oxidation of fatty acid
   c185 3Z 6Z 9Z 12Z 15Zcoa m => acetyl-CoA(4-) + c164 4Z 7Z 10Z 13Zcoa m  (mitochondrion)
   Genes: (HGNC:14601 and HGNC:4801 and HGNC:4803) or (HGNC:2703 and HGNC:4801 and HGNC:4803)

155. Beta oxidation of fatty acid
   (5Z,8Z,11Z,14Z,17Z)-icosapentaenoyl-CoA(4-) => acetyl-CoA(4-) + c185 3Z 6Z 9Z 12Z 15Zcoa x  (peroxisome)
   Genes: (HGNC:10606 and HGNC:119 and (HGNC:3247 or HGNC:5213)) or (HGNC:119 and (HGNC:3247 or HGNC:5213) and HGNC:82)

156. Beta oxidation of fatty acid
   c185 3Z 6Z 9Z 12Z 15Zcoa x => acetyl-CoA(4-) + c164 4Z 7Z 10Z 13Zcoa x  (peroxisome)
   Genes: (HGNC:10606 and (HGNC:3247 or HGNC:5213)) or ((HGNC:3247 or HGNC:5213) and HGNC:82)

157. Beta oxidation of long chain fatty acid
   behenoyl-CoA(4-) => acetyl-CoA(4-) + icosanoyl-CoA  (peroxisome)
   Genes: (HGNC:10606 and HGNC:119 and (HGNC:3247 or HGNC:5213)) or (HGNC:119 and (HGNC:3247 or HGNC:5213) and HGNC:82)

158. Beta oxidation of long chain fatty acid
   docosa-4,7,10,13,16-pentaenoyl coenzyme A => acetyl-CoA(4-) + arachidonoyl-CoA(4-)  (mitochondrion)
   Genes: (HGNC:14601 and HGNC:21497 and HGNC:2753 and HGNC:4801 and HGNC:4803) or (HGNC:14601 and HGNC:2753 and HGNC:30211 and HGNC:4801 and HGNC:4803) or (HGNC:14601 and HGNC:2753 and HGNC:4801 and HGNC:4803 and HGNC:88) or (HGNC:14601 and HGNC:2753 and HGNC:4801 and HGNC:4803 and HGNC:92) or (HGNC:21497 and HGNC:2703 and HGNC:2753 and HGNC:4801 and HGNC:4803) or (HGNC:2703 and HGNC:2753 and HGNC:30211 and HGNC:4801 and HGNC:4803) or (HGNC:2703 and HGNC:2753 and HGNC:4801 and HGNC:4803 and HGNC:88) or (HGNC:2703 and HGNC:2753 and HGNC:4801 and HGNC:4803 and HGNC:92)

159. Beta oxidation of long chain fatty acid
   arachidonoyl-CoA(4-) => acetyl-CoA(4-) + c184 3Z 6Z 9Z 12Zcoa m  (mitochondrion)
   Genes: (HGNC:21497 and HGNC:4801 and HGNC:4803) or (HGNC:30211 and HGNC:4801 and HGNC:4803) or (HGNC:4801 and HGNC:4803 and HGNC:88) or (HGNC:4801 and HGNC:4803 and HGNC:92)

160. Beta oxidation of long chain fatty acid
   c184 3Z 6Z 9Z 12Zcoa m => acetyl-CoA(4-) + c163 4Z 7Z 10Zcoa m  (mitochondrion)
   Genes: (HGNC:14601 and HGNC:4801 and HGNC:4803) or (HGNC:2703 and HGNC:4801 and HGNC:4803)

161. Beta oxidation of long chain fatty acid
   docosa-4,7,10,13,16-pentaenoyl coenzyme A => acetyl-CoA(4-) + arachidonoyl-CoA(4-)  (peroxisome)
   Genes: (HGNC:10606 and HGNC:119 and HGNC:2754 and (HGNC:3247 or HGNC:5213)) or (HGNC:119 and HGNC:2754 and (HGNC:3247 or HGNC:5213) and HGNC:82)

162. Beta oxidation of long chain fatty acid
   arachidonoyl-CoA(4-) => acetyl-CoA(4-) + c184 3Z 6Z 9Z 12Zcoa x  (peroxisome)
   Genes: (HGNC:10606 and HGNC:119 and (HGNC:3247 or HGNC:5213)) or (HGNC:119 and (HGNC:3247 or HGNC:5213) and HGNC:82)

163. Beta oxidation of long chain fatty acid
   c184 3Z 6Z 9Z 12Zcoa x => acetyl-CoA(4-) + c163 4Z 7Z 10Zcoa x  (peroxisome)
   Genes: (HGNC:10606 and (HGNC:3247 or HGNC:5213)) or ((HGNC:3247 or HGNC:5213) and HGNC:82)

164. Beta oxidation of long chain fatty acid
   (15Z)-tetracosenoyl-CoA(4-) => acetyl-CoA(4-) + erucoyl-CoA(4-)  (peroxisome)
   Genes: (HGNC:10606 and HGNC:119 and (HGNC:3247 or HGNC:5213)) or (HGNC:119 and (HGNC:3247 or HGNC:5213) and HGNC:82)

165. Beta oxidation of long chain fatty acid
   erucoyl-CoA(4-) => acetyl-CoA(4-) + (11Z)-eicosenoyl-CoA(4-)  (peroxisome)
   Genes: (HGNC:10606 and HGNC:119 and (HGNC:3247 or HGNC:5213)) or (HGNC:119 and (HGNC:3247 or HGNC:5213) and HGNC:82)

166. Beta oxidation of long chain fatty acid
   (11Z)-eicosenoyl-CoA(4-) => acetyl-CoA(4-) + oleoyl-CoA(4-)  (peroxisome)
   Genes: (HGNC:10606 and HGNC:119 and (HGNC:3247 or HGNC:5213)) or (HGNC:119 and (HGNC:3247 or HGNC:5213) and HGNC:82)

167. Peroxisomal lumped long chain fatty acid oxidation
   pristanoyl-CoA => propionyl-CoA(4-) + c13 trimethylcoa x  (peroxisome)
   Genes: (HGNC:10606 and HGNC:121 and HGNC:2754 and (HGNC:3247 or HGNC:5213)) or (HGNC:121 and HGNC:2754 and (HGNC:3247 or HGNC:5213) and HGNC:82)

168. Peroxisomal lumped long chain fatty acid oxidation
   c13 trimethylcoa x => acetyl-CoA(4-) + c11 trimethylcoa x  (peroxisome)
   Genes: (HGNC:10606 and HGNC:121 and HGNC:2754 and (HGNC:3247 or HGNC:5213)) or (HGNC:121 and HGNC:2754 and (HGNC:3247 or HGNC:5213) and HGNC:82)

169. Peroxisomal lumped long chain fatty acid oxidation
   c11 trimethylcoa x => 4,8 dimethylnonanoyl-CoA + propionyl-CoA(4-)  (peroxisome)
   Genes: (HGNC:10606 and HGNC:121 and HGNC:2754 and (HGNC:3247 or HGNC:5213)) or (HGNC:121 and HGNC:2754 and (HGNC:3247 or HGNC:5213) and HGNC:82)

170. Carbonic acid hydro-lyase Nitrogen metabolism EC:4.2.1.1
   =>
   Genes: HGNC:1368 or HGNC:1371 or HGNC:1372 or HGNC:1373 or HGNC:1375 or HGNC:1380 or HGNC:1381 or HGNC:1382 or HGNC:1383 or HGNC:14914

171. dCMP transport
   =>

172. Exchange of dCMP
   =>

173. chloride transport by CFTR
   =>
   Genes: HGNC:1884
   Note: NOTES: "The molecular details of the allosteric transitions are not well understood but there is no convincing evidence that ATP hydrolysis serves as an energy source for gating. Rather  structural coupling  better describes the relationship between ligand binding and transition to the open-state configuration than the involvement of any chemical transformation including ATP hydrolysis.  Functionally, the membrane translocation process it mediates, the passive bidirectional diffusion of small inorganic anions. Phosphorylation of the R domain enhances its interaction with other domains, pa

174. H2O2itr_b
   =>

175. Acetyl adenylate:CoA ligase (AMP-forming) Pyruvate metabolism EC:6.2.1.1
   5'-acetylphosphoadenosine => acetyl-CoA(4-)  (cytoplasm)
   Genes: HGNC:15814

176. acetylation of cysteine-conjugate-acetaminophen in hepatocytes
   acetyl-CoA(4-) + cysteine-conjugate-acetaminophen => acetaminophen-mercapturate-conjugate/N-acetyl-cysteine-acetaminophen  (cytoplasm)

177. efflux of acetaminophen-mercapturate-conjugate from enterocytes into portal blood
   acetaminophen-mercapturate-conjugate/N-acetyl-cysteine-acetaminophen [cytoplasm] => acetaminophen-mercapturate-conjugate/N-acetyl-cysteine-acetaminophen [extracellular space]
   Genes: HGNC:54
   Note: NOTES: ABCC3 at the basolateral surface aids in efflux of acetaminophen derivatives into the portal blood for uptake into the hepatocytes.

178. uptake of acetaminophen-mercapturate-conjugate by the hepatocytes
   acetaminophen-mercapturate-conjugate/N-acetyl-cysteine-acetaminophen [extracellular space] => acetaminophen-mercapturate-conjugate/N-acetyl-cysteine-acetaminophen [cytoplasm]
   Genes: HGNC:54
   Note: NOTES: ABCC3 at the sinusoidal surface of hepatocytes, aid in uptake of acetaminophen derivatives from the portal blood into the hepatocytes.

179. Oxalosuccinate:NADP+ oxidoreductase (decarboxylating) Citrate cycle (TCA cycle) EC:1.1.1.42
   oxalatosuccinate(3-) => 2-oxoglutarate(2-)  (cytoplasm)
   Genes: HGNC:5382

180. folate transport by OAT1
   2-oxoglutarate(2-) [cytoplasm] + folic acid [extracellular space] => 2-oxoglutarate(2-) [extracellular space] + folic acid [cytoplasm]
   Genes: HGNC:10970
   Evidence: PMID 11826280
   Note: NOTES: OAT1 plays a major role in the renal secretion of preferentially hydrophilic organic anions such as endogenous metabolites, xenobiotics, and drugs. Located on the basolateral side of the proximal tubule cells, it mediates the uptake of these compounds into the cells against a negative membrane potential and in exchange for the Krebs cycle intermediate a-ketoglutarate. OAT1 shows affinity for folic acid. OAT1 mediates sodium dependant tertiary active transport (PMID: 11826280).

181. folate transport by OAT1
   2-oxoglutarate(2-) [extracellular space] + folic acid [cytoplasm] => 2-oxoglutarate(2-) [cytoplasm] + folic acid [extracellular space]
   Genes: HGNC:10970
   Evidence: PMID 11826280
   Note: NOTES: OAT1 plays a major role in the renal secretion of preferentially hydrophilic organic anions such as endogenous metabolites, xenobiotics, and drugs. Located on the basolateral side of the proximal tubule cells, it mediates the uptake of these compounds into the cells against a negative membrane potential and in exchange for the Krebs cycle intermediate a-ketoglutarate. OAT1 shows affinity for folic acid. OAT1 mediates sodium dependant tertiary active transport (PMID: 11826280).

182. uptake of torasemide into hepatocytes via OAT1
   2-oxoglutarate(2-) [cytoplasm] + Torasemide [extracellular space] => 2-oxoglutarate(2-) [extracellular space] + Torasemide [cytoplasm]
   Genes: HGNC:10970
   Note: NOTES: OAT1 plays a major role in the renal secretion of preferentially hydrophilic organic anions such as endogenous metabolites, xenobiotics, and drugs. Located on the basolateral side of the proximal tubule cells, it mediates the uptake of these compounds into the cells against a negative membrane potential and in exchange for the Krebs cycle intermediate a-ketoglutarate. Consequently, it is held responsible for the nephrotoxicity of some substances like the endogenous uremic toxins, antiviral drugs, and cephaloridines , as well as the mycotoxin ochratoxin A. Besides kidneys, OAT1 was also 

183. uptake of torasemide into hepatocytes via OAT1
   2-oxoglutarate(2-) [extracellular space] + Torasemide [cytoplasm] => 2-oxoglutarate(2-) [cytoplasm] + Torasemide [extracellular space]
   Genes: HGNC:10970
   Note: NOTES: OAT1 plays a major role in the renal secretion of preferentially hydrophilic organic anions such as endogenous metabolites, xenobiotics, and drugs. Located on the basolateral side of the proximal tubule cells, it mediates the uptake of these compounds into the cells against a negative membrane potential and in exchange for the Krebs cycle intermediate a-ketoglutarate. Consequently, it is held responsible for the nephrotoxicity of some substances like the endogenous uremic toxins, antiviral drugs, and cephaloridines , as well as the mycotoxin ochratoxin A. Besides kidneys, OAT1 was also 

184. uptake of torasemide into enterocytes via antiport
   Torasemide [extracellular space] => Torasemide [cytoplasm]
   Note: NOTES: antiport transport for uptake of torasemide has been assumed, since, OATP1B1 mediates hepatic uptake of torasemide in an antipor manner, in exchange of bicarbonate.

185. efflux of Torasemide into hepatic vein
   Torasemide [cytoplasm] => Torasemide [extracellular space]
   Note: NOTES: In healthy volunteers and patients with normal renal function, approximately 20% of a dose of torasemide is eliminated unchanged in the urine. The high renal clearance of torasemide indicates that the major part of torasemide is secreted by the proximal tubular anion carrier system. Hence, organic anion antiport mechanism has been assumed for hepatocytes. OAT4 located in the kidney, exchanges organic anions (efflux) for chloride (uptake). In another study, authors found that large variation in the renal clearance of torsemide, which was partially explained by genetic variation in the lu

186. uptake of torasemide into enterocytes via diffusion
   Torasemide [extracellular space] => Torasemide [cytoplasm]
   Note: NOTES: No specific intestinal transporter for Torasemide has been identified.

187. TMDitr
   Torasemide [cytoplasm] => Torasemide [endoplasmic reticulum]

188. tolyl methylhydroxylation of torasemide in hepatocytes, EC 1.14.13.-
   Torasemide => Torasemide-M1  (endoplasmic reticulum)
   Genes: HGNC:2623
   Note: NOTES: We demonstrate that CYP2C9 is solely responsible for torsemide tolyl methyihydroxylation in human liver microsomes. Torasemide undergoes extensive hepatic metabolism. Hydroxylation of the methyl group of the phenyl ring results in metabolite M1 which is further metabolised by oxidation to the carboxylic acid, metabolite M5. Renal excretion is the primary elimination pathway for the metabolite. In individuals with normal renal function, approximately 10% of the dose is excreted as M1 and about 44% as M5, respectively. A parallel pathway to the formation of M1 is hydroxylation of the phen

189. oxidation of torasemide-M1 to M5 in hepatocytes, EC 1.14.13.-
   Torasemide-M1 => Torasemide-M5  (endoplasmic reticulum)
   Genes: HGNC:2623

190. TMDM5itr
   Torasemide-M5 [endoplasmic reticulum] => Torasemide-M5 [cytoplasm]

191. efflux of Torasemide-M5 into hepatic vein
   Torasemide-M5 [cytoplasm] => Torasemide-M5 [extracellular space]
   Note: NOTES: In healthy volunteers and patients with normal renal function, approximately 20% of a dose of torasemide is eliminated unchanged in the urine. The high renal clearance of torasemide indicates that the major part of torasemide is secreted by the proximal tubular anion carrier system. Hence, organic anion antiport mechanism has been assumed for hepatocytes. OAT4 located in the kidney, exchanges organic anions (efflux) for chloride (uptake). In another study, authors found that large variation in the renal clearance of torsemide, which was partially explained by genetic variation in the lu

192. efflux of Torasemide-M5 into hepatic vein
   Torasemide-M5 [extracellular space] => Torasemide-M5 [cytoplasm]
   Note: NOTES: In healthy volunteers and patients with normal renal function, approximately 20% of a dose of torasemide is eliminated unchanged in the urine. The high renal clearance of torasemide indicates that the major part of torasemide is secreted by the proximal tubular anion carrier system. Hence, organic anion antiport mechanism has been assumed for hepatocytes. OAT4 located in the kidney, exchanges organic anions (efflux) for chloride (uptake). In another study, authors found that large variation in the renal clearance of torsemide, which was partially explained by genetic variation in the lu

193. TMDM5itr
   Torasemide-M5 [cytoplasm] => Torasemide-M5 [endoplasmic reticulum]

194. TMDM1itr
   Torasemide-M1 [endoplasmic reticulum] => Torasemide-M1 [cytoplasm]

195. efflux of Torasemide-M1 into hepatic vein
   Torasemide-M1 [cytoplasm] => Torasemide-M1 [extracellular space]
   Note: NOTES: In healthy volunteers and patients with normal renal function, approximately 20% of a dose of torasemide is eliminated unchanged in the urine. The high renal clearance of torasemide indicates that the major part of torasemide is secreted by the proximal tubular anion carrier system. Hence, organic anion antiport mechanism has been assumed for hepatocytes. OAT4 located in the kidney, exchanges organic anions (efflux) for chloride (uptake). In another study, authors found that large variation in the renal clearance of torsemide, which was partially explained by genetic variation in the lu

196. efflux of Torasemide-M1 into hepatic vein
   Torasemide-M1 [extracellular space] => Torasemide-M1 [cytoplasm]
   Note: NOTES: In healthy volunteers and patients with normal renal function, approximately 20% of a dose of torasemide is eliminated unchanged in the urine. The high renal clearance of torasemide indicates that the major part of torasemide is secreted by the proximal tubular anion carrier system. Hence, organic anion antiport mechanism has been assumed for hepatocytes. OAT4 located in the kidney, exchanges organic anions (efflux) for chloride (uptake). In another study, authors found that large variation in the renal clearance of torsemide, which was partially explained by genetic variation in the lu

197. TMDM1itr
   Torasemide-M1 [cytoplasm] => Torasemide-M1 [endoplasmic reticulum]

198. hydroxylation of torasemide to torasemide-M3 in hepatocytes
   Torasemide => Torasemide-M3  (endoplasmic reticulum)
   Note: NOTES: We demonstrate that CYP2C9 is solely responsible for torsemide tolyl methyihydroxylation in human liver microsomes. Torasemide undergoes extensive hepatic metabolism. Hydroxylation of the methyl group of the phenyl ring results in metabolite M1 which is further metabolised by oxidation to the carboxylic acid, metabolite M5. Renal excretion is the primary elimination pathway for the metabolite. In individuals with normal renal function, approximately 10% of the dose is excreted as M1 and about 44% as M5, respectively. A parallel pathway to the formation of M1 is hydroxylation of the phen

199. TMDM3itr
   Torasemide-M3 [endoplasmic reticulum] => Torasemide-M3 [cytoplasm]

200. efflux of Torasemide-M3 into hepatic vein
   Torasemide-M3 [cytoplasm] => Torasemide-M3 [extracellular space]
   Note: NOTES: In healthy volunteers and patients with normal renal function, approximately 20% of a dose of torasemide is eliminated unchanged in the urine. The high renal clearance of torasemide indicates that the major part of torasemide is secreted by the proximal tubular anion carrier system. Hence, organic anion antiport mechanism has been assumed for hepatocytes. OAT4 located in the kidney, exchanges organic anions (efflux) for chloride (uptake). In another study, authors found that large variation in the renal clearance of torsemide, which was partially explained by genetic variation in the lu

201. efflux of Torasemide-M3 into hepatic vein
   Torasemide-M3 [extracellular space] => Torasemide-M3 [cytoplasm]
   Note: NOTES: In healthy volunteers and patients with normal renal function, approximately 20% of a dose of torasemide is eliminated unchanged in the urine. The high renal clearance of torasemide indicates that the major part of torasemide is secreted by the proximal tubular anion carrier system. Hence, organic anion antiport mechanism has been assumed for hepatocytes. OAT4 located in the kidney, exchanges organic anions (efflux) for chloride (uptake). In another study, authors found that large variation in the renal clearance of torsemide, which was partially explained by genetic variation in the lu

202. TMDM3itr
   Torasemide-M3 [cytoplasm] => Torasemide-M3 [endoplasmic reticulum]

203. TMDitr
   Torasemide [endoplasmic reticulum] => Torasemide [cytoplasm]

204. uptake of torasemide into enterocytes via antiport
   Torasemide [cytoplasm] => Torasemide [extracellular space]
   Note: NOTES: antiport transport for uptake of torasemide has been assumed, since, OATP1B1 mediates hepatic uptake of torasemide in an antipor manner, in exchange of bicarbonate.

205. efflux of Torasemide into hepatic vein
   Torasemide [extracellular space] => Torasemide [cytoplasm]
   Note: NOTES: In healthy volunteers and patients with normal renal function, approximately 20% of a dose of torasemide is eliminated unchanged in the urine. The high renal clearance of torasemide indicates that the major part of torasemide is secreted by the proximal tubular anion carrier system. Hence, organic anion antiport mechanism has been assumed for hepatocytes. OAT4 located in the kidney, exchanges organic anions (efflux) for chloride (uptake). In another study, authors found that large variation in the renal clearance of torsemide, which was partially explained by genetic variation in the lu

206. uptake of torasemide into enterocytes via diffusion
   Torasemide [cytoplasm] => Torasemide [extracellular space]
   Note: NOTES: No specific intestinal transporter for Torasemide has been identified.

207. folate transport by OATS
   folic acid [extracellular space] => folic acid [cytoplasm]
   Genes: HGNC:10971 or HGNC:10972 or HGNC:18120
   Evidence: PMID 12852262
   Note: NOTES: OAT2, 3 & 4 differ from OAT1 in their counter ion (possible candidiates are glutathione or sulphate) and are sodium independant. OATs have affinity for folate, comparable to reduced folate carrier in live and kidney, also cancer cells (PMID: 12852262).

208. folate transport by ABCA11
   folic acid [cytoplasm] => folic acid [extracellular space]
   Genes: HGNC:14639 or HGNC:45 or HGNC:51 or HGNC:53 or HGNC:55 or HGNC:56 or HGNC:74
   Note: NOTES: ABCC11 also transports folic acid and its analog MTX, where kinetic analysis suggests that cGMP and DHEAS are good substrates. ABCC11 is an ATP dependant export pump. The multidrug resistance-associated protein (MRP3) plays a role in mediating transport of folates across the basolateral membrane of the proximal small intestine. MRP1 and MRP3 are also localized to the basolateral membrane of renal tubular epithelial cells, MRP2 is localized to the brush border membrane of proximal renal tubular cells. MRP2 would provide a driving force for the secretion of folates into the nephron lumen.

209. folate transport by OATP
   folic acid [extracellular space] => folic acid [cytoplasm]
   Genes: HGNC:10956 or HGNC:10959
   Evidence: PMID 9334206
   Note: NOTES: precise transport mechanism of human OATPs have not been elucidated, although, in rats bicarbonate exchange has been shown in vitro experiments (PMID: 9334206), however, suggested to be organic anion antiporter, with bicarbonate and statins (Russel, F. G. M. (2010). Transporters: Importance in Drug Absorption, Distribution, and Removal, Enzyme- and Transporter-Based Drug-Drug Interactions. K. S. Pang, A. D. Rodrigues and R. M. Peter, Springer New York: 27-49.).

210. folate transport by OATS
   folic acid [cytoplasm] => folic acid [extracellular space]
   Genes: HGNC:10971 or HGNC:10972 or HGNC:18120
   Evidence: PMID 12852262
   Note: NOTES: OAT2, 3 & 4 differ from OAT1 in their counter ion (possible candidiates are glutathione or sulphate) and are sodium independant. OATs have affinity for folate, comparable to reduced folate carrier in live and kidney, also cancer cells (PMID: 12852262).

211. folate transport by OATP
   folic acid [cytoplasm] => folic acid [extracellular space]
   Genes: HGNC:10956 or HGNC:10959
   Evidence: PMID 9334206
   Note: NOTES: precise transport mechanism of human OATPs have not been elucidated, although, in rats bicarbonate exchange has been shown in vitro experiments (PMID: 9334206), however, suggested to be organic anion antiporter, with bicarbonate and statins (Russel, F. G. M. (2010). Transporters: Importance in Drug Absorption, Distribution, and Removal, Enzyme- and Transporter-Based Drug-Drug Interactions. K. S. Pang, A. D. Rodrigues and R. M. Peter, Springer New York: 27-49.).

212. Oxalosuccinate:NADP+ oxidoreductase (decarboxylating) Citrate cycle (TCA cycle) EC:1.1.1.42
   oxalatosuccinate(3-) => 2-oxoglutarate(2-)  (mitochondrion)
   Genes: HGNC:5383 or (HGNC:5384 and HGNC:5385 and HGNC:5386)

213. 2-oxoglutarate dehydrogenase E1 component Citrate cycle (TCA cycle) EC:1.2.4.2
   2-oxoglutarate(2-) + thiamine(1+) diphosphate(1-) => 3-carboxy-1-hydroxypropylthiamine diphosphate  (mitochondrion)
   Genes: HGNC:8124

214. 2-oxoglutarate dehydrogenase E1 component Citrate cycle (TCA cycle) EC:1.2.4.2
   3-carboxy-1-hydroxypropylthiamine diphosphate + lipoamide => S(8)-succinyldihydrolipoamide + thiamine(1+) diphosphate(1-)  (mitochondrion)
   Genes: HGNC:8124

215. succinyl-CoA:enzyme N6-(dihydrolipoyl)lysine S-succinyltransferase Citrate cycle (TCA cycle) EC:2.3.1.61
   S(8)-succinyldihydrolipoamide => dihydrolipoamide + succinyl-CoA(5-)  (mitochondrion)
   Genes: HGNC:2911

216. succinyl-CoA:enzyme N6-(dihydrolipoyl)lysine S-succinyltransferase Citrate cycle (TCA cycle) EC:2.3.1.61
   dihydrolipoamide + succinyl-CoA(5-) => S(8)-succinyldihydrolipoamide  (mitochondrion)
   Genes: HGNC:2911

217. 2-oxoglutarate dehydrogenase E1 component Citrate cycle (TCA cycle) EC:1.2.4.2
   S(8)-succinyldihydrolipoamide + thiamine(1+) diphosphate(1-) => 3-carboxy-1-hydroxypropylthiamine diphosphate + lipoamide  (mitochondrion)
   Genes: HGNC:8124

218. pyruvate:[dihydrolipoyllysine-residue acetyltransferase]-lipoyllysine 2-oxidoreductase (decarboxylating, acceptor-acetylating) EC:1.2.4.1
   lipoamide + pyruvate => S(6)-acetyldihydrolipoamide  (mitochondrion)
   Genes: (HGNC:8806 and HGNC:8808) or HGNC:8807

219. acetyl-CoA:enzyme N6-(dihydrolipoyl)lysine S-acetyltransferase Glycolysis / Gluconeogenesis / Alanine and aspartate metabolism / Pyruvate metabolism EC:2.3.1.12
   S(6)-acetyldihydrolipoamide => acetyl-CoA(4-) + dihydrolipoamide  (mitochondrion)
   Genes: HGNC:2896

220. 2-oxoglutarate:[dihydrolipoyllysine-residue succinyltransferase]-lipoyllysine 2-oxidoreductase (decarboxylating, acceptor-succinylating) EC:1.2.4.2
   2-oxoglutarate(2-) + lipoamide => S(8)-succinyldihydrolipoamide  (mitochondrion)
   Genes: HGNC:8124

221. 3-methyl-2-oxobutanoate:[dihydrolipoyllysine-residue (2-methylpropanoyl)transferase] lipoyllysine 2-oxidoreductase (decarboxylating, acceptor-2-methylpropanoylating) EC:1.2.4.4
   3-methyl-2-oxobutanoate + lipoamide => S(8)-(2-methylpropanoyl)dihydrolipoamide  (mitochondrion)
   Genes: HGNC:32393 and HGNC:986 and HGNC:987

222. 4-methyl-2-oxopentanoate:[dihydrolipoyllysine-residue (2-methylpropanoyl)transferase] lipoyllysine 2-oxidoreductase (decarboxylating, acceptor-2-methylpropanoylating) EC:1.2.4.4
   4-methyl-2-oxopentanoate + lipoamide => S(8)-(3-methylbutanoyl)dihydrolipoamide  (mitochondrion)
   Genes: HGNC:32393 and HGNC:986 and HGNC:987

223. 3-methylbutanoyl-CoA:enzyme N6-(dihydrolipoyl)lysine S-(3-methylbutanoyl)transferase Valine, leucine and isoleucine degradation EC:2.3.1.168
   S(8)-(3-methylbutanoyl)dihydrolipoamide => dihydrolipoamide + isovaleryl-CoA(4-)  (mitochondrion)
   Genes: HGNC:2698

224. 2-Oxoadipate:lipoamde 2-oxidoreductase(decarboxylating and acceptor-succinylating) Lysine degradation EC:1.2.4.2
   2-oxoadipate(2-) + lipoamide => S(8)-glutaryldihydrolipoamide  (mitochondrion)
   Genes: HGNC:8124

225. Glutaryl-CoA:dihydrolipoamide S-succinyltransferase Lysine degradation EC:2.3.1.61
   S(8)-glutaryldihydrolipoamide => dihydrolipoamide + glutaryl-CoA(5-)  (mitochondrion)
   Genes: HGNC:2911

226. (S)-3-Methyl-2-oxopentanoate:[dihydrolipoyllysine-residue (2-methylpropanoyl)transferase] lipoyllysine 2-oxidoreductase (decarboxylating, acceptor-2-methylpropanoylating) EC:1.2.4.4
   3-methyl-2-oxovalerate + lipoamide => S(8)-(2-methylbutanoyl)dihydrolipoamide  (mitochondrion)
   Genes: HGNC:32393 and HGNC:986 and HGNC:987

227. (S)-2-methylbutanoyl-CoA:enzyme N6-(dihydrolipoyl)lysine S-(2-methylbutanoyl)transferase Valine, leucine and isoleucine degradation EC:2.3.1.168
   S(8)-(2-methylbutanoyl)dihydrolipoamide => 2-methylbutanoyl-CoA(4-) + dihydrolipoamide  (mitochondrion)
   Genes: HGNC:2698

228. Succinyl-CoA:glycine C-succinyl-transferase(decarboxylating) EC:2.3.1.37
   glycine + succinyl-CoA(5-) => 2-amino-3-oxoadipic acid  (mitochondrion)
   Genes: HGNC:396 or HGNC:397

229. Succinyl-CoA:glycine C-succinyl-transferase(decarboxylating) EC:2.3.1.37
   2-amino-3-oxoadipic acid => 5-aminolevulinic acid  (mitochondrion)
   Genes: HGNC:396 or HGNC:397

230. Succinyl-CoA:glycine C-succinyl-transferase(decarboxylating) EC:2.3.1.37
   5-aminolevulinic acid => 2-amino-3-oxoadipic acid  (mitochondrion)
   Genes: HGNC:396 or HGNC:397

231. Succinyl-CoA:glycine C-succinyl-transferase(decarboxylating) EC:2.3.1.37
   2-amino-3-oxoadipic acid => glycine + succinyl-CoA(5-)  (mitochondrion)
   Genes: HGNC:396 or HGNC:397

232. Acetate:CoA ligase (AMP-forming) Pyruvate metabolism EC:6.2.1.1
   acetate => 5'-acetylphosphoadenosine  (cytoplasm)
   Genes: HGNC:15814 or HGNC:16091

233. Propinol adenylate:CoA ligase (AMP-forming) Propanoate metabolism EC:6.2.1.17 EC:6.2.1.1
   Propinol adenylate => propionyl-CoA(4-)  (cytoplasm)
   Genes: HGNC:15814 or HGNC:16091 or HGNC:24723

234. Propinol adenylate:CoA ligase (AMP-forming) Propanoate metabolism EC:6.2.1.17 EC:6.2.1.1
   propionyl-CoA(4-) => Propinol adenylate  (cytoplasm)
   Genes: HGNC:15814 or HGNC:16091 or HGNC:24723

235. Glycerone phosphate phosphohydrolase (alkaline optimum) EC:3.1.3.1
   glycerone phosphate(2-) => glycerone  (extracellular space)
   Genes: HGNC:438

236. Glycerone phosphate phosphohydrolase (alkaline optimum) EC:3.1.3.1
   glycerone => glycerone phosphate(2-)  (extracellular space)
   Genes: HGNC:438

237. CMP-N-acetylneuraminate,ferrocytochrome-b5:oxygen oxidoreductase (N-acetyl-hydroxylating) Aminosugars metabolism EC:1.14.18.2
   CMP-N-acetyl-beta-neuraminate(2-) => CMP-N-glycoloyl-beta-neuraminate(2-)  (cytoplasm)

238. CMP-N-acetylneuraminate,ferrocytochrome-b5:oxygen oxidoreductase (N-acetyl-hydroxylating) Aminosugars metabolism EC:1.14.18.2
   CMP-N-glycoloyl-beta-neuraminate(2-) => CMP-N-acetyl-beta-neuraminate(2-)  (cytoplasm)

239. cytidine monophospho-N-acetylneuraminic acid hydroxylase  EC:1.14.18.2
   CMP-N-acetyl-beta-neuraminate(2-) => CMP-N-glycoloyl-beta-neuraminate(2-)  (cytoplasm)

240. cytidine monophospho-N-acetylneuraminic acid hydroxylase  EC:1.14.18.2
   CMP-N-glycoloyl-beta-neuraminate(2-) => CMP-N-acetyl-beta-neuraminate(2-)  (cytoplasm)

241. CTP:N-acylneuraminate cytidylyltransferase Aminosugars metabolism EC:2.7.7.43
   CMP-N-glycoloyl-beta-neuraminate(2-) => N-glycoloylneuraminate  (cytoplasm)
   Genes: HGNC:18290

242. CTP:N-acylneuraminate cytidylyltransferase Aminosugars metabolism EC:2.7.7.43
   N-glycoloylneuraminate => CMP-N-glycoloyl-beta-neuraminate(2-)  (cytoplasm)
   Genes: HGNC:18290

243. N-acetylneuraminate,ferrocytochrome-b5:oxygen oxidoreductase (N-acetyl-hydroxylating) Aminosugars metabolism EC:1.14.18.2
   3 N-glycoloylneuraminate => 3 N-acetylneuraminate  (cytoplasm)

244. N-acetylneuraminate,ferrocytochrome-b5:oxygen oxidoreductase (N-acetyl-hydroxylating) Aminosugars metabolism EC:1.14.18.2
   3 N-acetylneuraminate => 3 N-glycoloylneuraminate  (cytoplasm)

245. citrate hydro-lyase Citrate cycle (TCA cycle) / Glyoxylate and dicarboxylate metabolism EC:4.2.1.4
   citrate(3-) => cis-aconitate(3-)  (mitochondrion)
   Genes: HGNC:117 or HGNC:118

246. citrate hydro-lyase Citrate cycle (TCA cycle) / Glyoxylate and dicarboxylate metabolism EC:4.2.1.4
   cis-aconitate(3-) => citrate(3-)  (mitochondrion)
   Genes: HGNC:117 or HGNC:118

247. Citrate oxaloacetate-lyase ((pro-3S)-CH2COO- -->acetate) Citrate cycle (TCA cycle) EC:4.1.3.6
   citrate(3-) => acetate + oxaloacetate(2-)  (mitochondrion)

248. isocitrate hydro-lyase Citrate cycle (TCA cycle) / Glyoxylate and dicarboxylate metabolism EC:4.2.1.3
   cis-aconitate(3-) => isocitrate(3-)  (mitochondrion)
   Genes: HGNC:117 or HGNC:118

249. Isocitrate:NADP+ oxidoreductase (decarboxylating) Citrate cycle (TCA cycle) EC:1.1.1.42
   isocitrate(3-) => oxalatosuccinate(3-)  (mitochondrion)
   Genes: HGNC:5383

250. EC:1.1.1.42
   oxalatosuccinate(3-) => isocitrate(3-)  (mitochondrion)
   Genes: HGNC:5384 and HGNC:5385 and HGNC:5386

251. EC:1.1.1.42
   isocitrate(3-) => oxalatosuccinate(3-)  (mitochondrion)
   Genes: HGNC:5384 and HGNC:5385 and HGNC:5386

252. isocitrate hydro-lyase Citrate cycle (TCA cycle) / Glyoxylate and dicarboxylate metabolism EC:4.2.1.3
   isocitrate(3-) => cis-aconitate(3-)  (mitochondrion)
   Genes: HGNC:117 or HGNC:118

253. Propanoate:CoA ligase (AMP-forming) Propanoate metabolism EC:6.2.1.1 EC:6.2.1.17
   propionate => Propinol adenylate  (cytoplasm)
   Genes: HGNC:15814 or HGNC:16091 or HGNC:24723

254. ATP:(R)-glycerate 3-phosphotransferase Glycine, serine and threonine metabolism EC:2.7.1.31
   D-glycerate => 3-phosphonato-D-glycerate(3-)  (cytoplasm)
   Genes: HGNC:24247

255. Lactose 6-phosphate galactohydrolase Galactose metabolism EC:3.2.1.23
   Lactose-6P => lactose  (extracellular space)
   Genes: HGNC:4298

256. Lactose 6-phosphate galactohydrolase Galactose metabolism EC:3.2.1.23
   lactose => Lactose-6P  (extracellular space)
   Genes: HGNC:4298